AGORA2 Bdellovibrio bacteriovorus W: NAD metabolism
Organism: Bdellovibrio bacteriovorus W
14 reactions and 7 genes.

- L-aspartate + H2O + O2 → Hydrogen peroxide + Ammonium + Oxaloacetate in the cytosol. L-aspartate oxidase (EC 1.4.3.16), encoded by BDW_RS11290. MetaNetX MNXR81763.
- L-aspartate + Fumarate → H+ + Iminoaspartate + Succinate in the cytosol. L-aspartate oxidase (EC 1.4.3.16), no gene assigned.
- Dihydroxyacetone phosphate + Iminoaspartate → 2 H2O + phosphate + quinolinate(2-) in the cytosol. quinolinate synthase (EC 4.1.99.-), encoded by BDW_RS13305. MetaNetX MNXR84092.
- 2 H+ + 5-Phospho-alpha-D-ribose 1-diphosphate + quinolinate(2-) → CO2 + Nicotinate D-ribonucleotide + Diphosphate in the cytosol. Nicotinate-Nucleotide Diphosphorylase (Carboxylating) (EC 2.4.2.19), encoded by BDW_RS09810. Rhea 12736; KEGG R03348; MetaNetX MNXR101980.
- ATP + H+ + Nicotinate D-ribonucleotide → Deamino-NAD+ + Diphosphate in the cytosol. Nicotinate-Nucleotide Adenylyltransferase (EC 2.7.7.1, 2.7.7.18), encoded by BDW_RS13860. Rhea 22863; KEGG R03005; MetaNetX MNXR101978.
- ATP + Deamino-NAD+ + Ammonium → AMP + H+ + NAD+ + Diphosphate in the cytosol. NAD synthase (nh3) (EC 6.3.1.5, 6.3.5.1), encoded by BDW_RS13820. Rhea 21191; KEGG R00189; MetaNetX MNXR101897.
- ATP + Deamino-NAD+ + L-glutamine + H2O → AMP + L-glutamate + H+ + NAD+ + Diphosphate in the cytosol. NAD Synthase (Glutamine-Hydrolysing) (EC 6.3.5.1), encoded by BDW_RS13820. Rhea 24387; KEGG R00257; MetaNetX MNXR97678.
- 5,6-Dimethylbenzimidazole + Nicotinate D-ribonucleotide → N1-(5-Phospho-alpha-D-ribosyl)-5,6-dimethylbenzimidazole + H+ + Nicotinate in the cytosol. Nicotinate-nucleotide dimethylbenzimidazole phosphoribosyltransferase (EC 2.4.2.21), no gene assigned. MetaNetX MNXR3837.
- H+ + Nicotinate + 5-Phospho-alpha-D-ribose 1-diphosphate → Nicotinate D-ribonucleotide + Diphosphate in the cytosol. NAPRTase (EC 2.4.2.11), no gene assigned. MetaNetX MNXR101910.
- H+ + Nicotinate + alpha-D-Ribose 1-phosphate ⇌ Nicotinate D-ribonucleoside + phosphate in the cytosol. nucleotide phosphatase (EC 2.4.2.1), encoded by BDW_RS13905. MetaNetX MNXR3856.
- L-aspartate + O2 → Hydrogen peroxide + H+ + Iminoaspartate in the cytosol. L-aspartate oxidase (EC 1.4.3.16), encoded by BDW_RS11290. MetaNetX MNXR81767.
- ATP + NAD+ → ADP + H+ + NADP+ in the cytosol. NAD Kinase (EC 2.7.1.23), encoded by BDW_RS11475. Rhea 18632; KEGG R00104; MetaNetX MNXR101882.
- dTTP + NAD+ → dTDP + H+ + NADP+ in the cytosol. NAD kinase (dTTP) (EC 2.7.1.23), encoded by BDW_RS11475. MetaNetX MNXR94325.
- phosphate + N-Ribosylnicotinamide ⇌ H+ + Nicotinamide + alpha-D-Ribose 1-phosphate in the cytosol. Purine-Nucleoside Phosphorylase (EC 2.4.2.-, 2.4.2.1), encoded by BDW_RS13905. KEGG R02294; MetaNetX MNXR103048.